De Novo Triacylglycerol Biosynthesis TG(18:1(11Z)/20:4(8Z,11Z,14Z,17Z)/20:4(8Z,11Z,14Z,17Z)) (SMP0086236, PW087255)

Organism: Caenorhabditis elegans
Category: Metabolic

Description:
A triglyceride (TG, triacylglycerol, TAG, or triacylglyceride) is an ester derived from glycerol and three fatty acids. Triglycerides are the main constituents of body fat in humans and other animals, as well as vegetable fat (Wikipedia). De novo biosynthesis of triglycerides is also known as the phosphatidic acid pathway. All membrane-localized enzymes are coloured dark green in the image. First, dihydroxyacetone phosphate (or glycerone phosphate) from glycolysis is used by the cytoplasmic enzyme glycerol-3-phosphate dehydrogenase [NAD(+)] to synthesize sn-glycerol 3-phosphate. Second, the mitochondrial outer membrane enzyme glycerol-3-phosphate acyltransferase esterifies an acyl-group to the sn-1 position of sn-glycerol 3-phosphate to form 1-acyl-sn-glycerol 3-phosphate (lysophosphatidic acid or LPA). The next three steps are localized to the endoplasmic reticulum membrane. The enzyme 1-acyl-sn-glycerol-3-phosphate acyltransferase converts LPA into phosphatidic acid (1,2-diacyl-sn-glycerol 3-phosphate) by esterifying an acyl-group to the sn-2 position of the glycerol backbone. Next, phosphatidate phosphatase catalyzes the conversion of phosphatidic acid into diacylglycerol. Last, the enzyme diacylglycerol O-acyltransferase synthesizes triacylglycerol from diacylglycerol and a fatty acyl-CoA.

Steps:
1. NADH + Dihydroxyacetone phosphate + Hydrogen Ion => NAD + Glycerol 3-phosphate; catalysed by Glycerol-3-phosphate dehydrogenase [NAD(+)], cytoplasmic (gpdh-2)
2. Glycerol 3-phosphate + cis-Vaccenoyl-CoA => Coenzyme A + LPA(18:1(11Z)/0:0); catalysed by Probable glycerol-3-phosphate acyltransferase, mitochondrial (acl-6)
3. Transport: LPA(18:1(11Z)/0:0) [Mitochondrial Outer Membrane] => LPA(18:1(11Z)/0:0) [Endoplasmic Reticulum Membrane]
4. Eicosatetraenoyl-CoA + LPA(18:1(11Z)/0:0) => Coenzyme A + PA(18:1(11Z)/20:4(8Z,11Z,14Z,17Z)); catalysed by Putative 1-acyl-sn-glycerol-3-phosphate acyltransferase acl-1 (acl-1)
5. Water + PA(18:1(11Z)/20:4(8Z,11Z,14Z,17Z)) => DG(18:1(11Z)/20:4(8Z,11Z,14Z,17Z)/0:0) + Phosphate; catalysed by LiPIN (Mammalian lipodystrophy associated) homolog (lpin-1)
6. DG(18:1(11Z)/20:4(8Z,11Z,14Z,17Z)/0:0) + Eicosatetraenoyl-CoA => Coenzyme A + TG(18:1(11Z)/20:4(8Z,11Z,14Z,17Z)/20:4(8Z,11Z,14Z,17Z)); catalysed by O-acyltransferase (mboa-2)

Linked pathways:
Glycolysis via Dihydroxyacetone phosphate

Proteins:
Probable glycerol-3-phosphate dehydrogenase 2 (gpdh-2, P34517); O-acyltransferase (mboa-2, Q9NCE1); LiPIN (Mammalian lipodystrophy associated) homolog (lpin-1, Q9XXT5); Putative 1-acyl-sn-glycerol-3-phosphate acyltransferase acl-1 (acl-1, Q93841); Probable glycerol-3-phosphate acyltransferase, mitochondrial (acl-6, Q22949)

Metabolites:
Coenzyme A; DG(18:1(11Z)/20:4(8Z,11Z,14Z,17Z)/0:0); Dihydroxyacetone phosphate; Eicosatetraenoyl-CoA; Glycerol 3-phosphate; Hydrogen Ion; LPA(18:1(11Z)/0:0); NAD; NADH; PA(18:1(11Z)/20:4(8Z,11Z,14Z,17Z)); Phosphate; TG(18:1(11Z)/20:4(8Z,11Z,14Z,17Z)/20:4(8Z,11Z,14Z,17Z)); Water; cis-Vaccenoyl-CoA